One subsystem of bin26.mdl (vicru93/Community-scale-metabolic-modelling-in-AD), a genome-scale metabolic model of an organism or community that the file does not name: 13 reactions and 30 genes.
The model file names no subsystems; reactions are grouped by the subsystem or pathway that their identifiers have in BiGG, VMH, KEGG or MetaCyc, so a group may be only a fragment of its pathway.

1. 2-dehydro-3-deoxy-D-gluconate-6-phosphate D-glyceraldehyde-3-phosphate-lyase, EC 4.1.2.-, 4.1.2.14
   2-Keto-3-deoxy-6-phosphogluconate => Pyruvate + Glyceraldehyde3-phosphate  (cytosol)
   Genes: bin26.fa_assembly.RAST.CDS.1548

2. 2-dehydro-3-deoxy-D-gluconate D-glyceraldehyde-lyase (pyruvate-forming), EC 4.1.2.-, 4.1.2.51
   2-keto-3-deoxygluconate <=> Pyruvate + D-Glyceraldehyde  (cytosol)
   Genes: bin26.fa_assembly.RAST.CDS.1548

3. 2-deoxy-D-ribose-5-phosphate acetaldehyde-lyase (D-glyceraldehyde-3-phosphate-forming), EC 4.1.2.4
   deoxyribose-5-phosphate <=> Acetaldehyde + Glyceraldehyde3-phosphate  (cytosol)
   Genes: bin26.fa_assembly.RAST.CDS.3633 and bin26.fa_assembly.RAST.CDS.3633_mRNA

4. Sedoheptulose-7-phosphate:D-glyceraldehyde-3-phosphate glycolaldehyde transferase, EC 2.2.1.1
   Glyceraldehyde3-phosphate + Sedoheptulose7-phosphate <=> ribose-5-phosphate + D-Xylulose5-phosphate  (cytosol)
   Genes: (bin26.fa_assembly.RAST.CDS.3074_mRNA and bin26.fa_assembly.RAST.CDS.3074) or (bin26.fa_assembly.RAST.CDS.487 and bin26.fa_assembly.RAST.CDS.487_mRNA)

5. D-ribose-5-phosphate aldose-ketose-isomerase, EC 5.3.1.6
   ribose-5-phosphate <=> D-Ribulose5-phosphate  (cytosol)
   Genes: bin26.fa_assembly.RAST.CDS.1367 and bin26.fa_assembly.RAST.CDS.1367_mRNA

6. ATP:D-ribose-5-phosphate diphosphotransferase, EC 2.7.6.1
   ATP + ribose-5-phosphate <=> AMP + H+ + PRPP  (cytosol)
   Genes: bin26.fa_assembly.RAST.CDS.3309_mRNA and bin26.fa_assembly.RAST.CDS.2008 and bin26.fa_assembly.RAST.CDS.3309 and bin26.fa_assembly.RAST.CDS.2008_mRNA

7. D-Ribose 1,5-phosphomutase, EC 5.4.2.2, 5.4.2.7
   Ribose 1-phosphate <=> ribose-5-phosphate  (cytosol)
   Genes: bin26.fa_assembly.RAST.CDS.1897_mRNA and bin26.fa_assembly.RAST.CDS.1897

8. D-Xylulose 5-phosphate D-glyceraldehyde-3-phosphate-lyase (adding phosphate; acetyl-phosphate-forming), EC 4.1.2.9, 4.1.2.22
   Phosphate + D-Xylulose5-phosphate => H2O + Glyceraldehyde3-phosphate + Acetylphosphate  (cytosol)
   Genes: bin26.fa_assembly.RAST.CDS.3239

9. ATP:D-ribose 5-phosphotransferase, EC 2.7.1.15
   ATP + D-Ribose => ADP + H+ + ribose-5-phosphate  (cytosol)
   Genes: bin26.fa_assembly.RAST.CDS.2095 and bin26.fa_assembly.RAST.CDS.242_mRNA and bin26.fa_assembly.RAST.CDS.242 and bin26.fa_assembly.RAST.CDS.2095_mRNA and bin26.fa_assembly.RAST.CDS.35_mRNA and bin26.fa_assembly.RAST.CDS.35

10. 2-Deoxy-D-ribose 1-phosphate 1,5-phosphomutase, EC 5.4.2.7
   deoxyribose-1-phosphate <=> deoxyribose-5-phosphate  (cytosol)
   Genes: bin26.fa_assembly.RAST.CDS.1897_mRNA and bin26.fa_assembly.RAST.CDS.1897

11. Deoxyribokinase, EC 2.7.1.15
   ADP + H+ + deoxyribose-5-phosphate <=> ATP + Thyminose  (cytosol)
   Genes: bin26.fa_assembly.RAST.CDS.2095 and bin26.fa_assembly.RAST.CDS.242_mRNA and bin26.fa_assembly.RAST.CDS.242 and bin26.fa_assembly.RAST.CDS.2095_mRNA and bin26.fa_assembly.RAST.CDS.35_mRNA and bin26.fa_assembly.RAST.CDS.35

12. D-Glucono-1,5-lactone lactonohydrolase, EC 3.1.1.17
   H2O + Gluconolactone => H+ + GLCN  (cytosol)
   Genes: bin26.fa_assembly.RAST.CDS.1019 and bin26.fa_assembly.RAST.CDS.1019_mRNA and bin26.fa_assembly.RAST.CDS.2639 and bin26.fa_assembly.RAST.CDS.2639_mRNA

13. D-gluconate hydro-lyase (2-dehydro-3-deoxy-D-gluconate-forming), EC 4.2.1.140, 4.2.1.39
   GLCN => H2O + 2-keto-3-deoxygluconate  (cytosol)
   Genes: bin26.fa_assembly.RAST.CDS.308 and bin26.fa_assembly.RAST.CDS.123 and bin26.fa_assembly.RAST.CDS.308_mRNA and bin26.fa_assembly.RAST.CDS.123_mRNA

Genes: bin26.fa_assembly.RAST.CDS.308, bin26.fa_assembly.RAST.CDS.123, bin26.fa_assembly.RAST.CDS.308_mRNA, bin26.fa_assembly.RAST.CDS.123_mRNA, bin26.fa_assembly.RAST.CDS.1548, bin26.fa_assembly.RAST.CDS.1367, bin26.fa_assembly.RAST.CDS.1367_mRNA, bin26.fa_assembly.RAST.CDS.2095, bin26.fa_assembly.RAST.CDS.242_mRNA, bin26.fa_assembly.RAST.CDS.242, bin26.fa_assembly.RAST.CDS.2095_mRNA, bin26.fa_assembly.RAST.CDS.35_mRNA, bin26.fa_assembly.RAST.CDS.35, bin26.fa_assembly.RAST.CDS.1897_mRNA, bin26.fa_assembly.RAST.CDS.1897, bin26.fa_assembly.RAST.CDS.3633, bin26.fa_assembly.RAST.CDS.3633_mRNA, bin26.fa_assembly.RAST.CDS.3309_mRNA, bin26.fa_assembly.RAST.CDS.2008, bin26.fa_assembly.RAST.CDS.3309, bin26.fa_assembly.RAST.CDS.2008_mRNA, bin26.fa_assembly.RAST.CDS.3239, bin26.fa_assembly.RAST.CDS.3074_mRNA, bin26.fa_assembly.RAST.CDS.3074, bin26.fa_assembly.RAST.CDS.487, bin26.fa_assembly.RAST.CDS.487_mRNA, bin26.fa_assembly.RAST.CDS.1019, bin26.fa_assembly.RAST.CDS.1019_mRNA, bin26.fa_assembly.RAST.CDS.2639, bin26.fa_assembly.RAST.CDS.2639_mRNA

Subsystem: Pentose phosphate pathway